Cardiolipin Biosynthesis CL(a-13:0/18:2(9Z,11Z)/22:0/22:0) (SMP0351330)

Organism: Homo sapiens
Category: Metabolite Pathway / Metabolic

Reactions among these elements
1. Dihydroxyacetone phosphate + NADH => Glycerol 3-phosphate + NAD; enzyme: Glycerol-3-phosphate dehydrogenase [NAD(+)], cytoplasmic (GPD1)
2. Anteisotridecanoyl-CoA + Glycerol 3-phosphate => Coenzyme A + LysoPA(a-13:0/0:0); enzyme: Glycerol-3-phosphate acyltransferase (GPAM)
3. LysoPA(a-13:0/0:0) + (9Z,11Z)-Octadecadienoyl-CoA => PA(a-13:0/18:2(9Z,11Z)) + Coenzyme A; enzyme: 1-Acyl-sn-glycerol-3-phosphate acyltransferase epsilon (AGPAT5)
4. Cytidine triphosphate + PA(a-13:0/18:2(9Z,11Z)) => Pyrophosphate + CDP-DG(a-13:0/18:2(9Z,11Z)); enzyme: Phosphatidate cytidylyltransferase 2 (CDS2)
5. CDP-DG(a-13:0/18:2(9Z,11Z)) + Glycerol 3-phosphate => PGP(a-13:0/18:2(9Z,11Z)) + Cytidine monophosphate; enzyme: CDP-diacylglycerol--glycerol-3-phosphate 3-phosphatidyltransferase, mitochondrial (PGS1)

Proteins
Glycerol-3-phosphate dehydrogenase [NAD(+)], cytoplasmic (GPD1, P21695); 1-Acyl-sn-glycerol-3-phosphate acyltransferase epsilon (AGPAT5, Q9NUQ2); Phosphatidate cytidylyltransferase 2 (CDS2, O95674); CDP-diacylglycerol--glycerol-3-phosphate 3-phosphatidyltransferase, mitochondrial (PGS1, Q32NB8); Phosphatidylglycerophosphatase and protein-tyrosine phosphatase 1 (PTPMT1, Q8WUK0); Cardiolipin synthase (CRLS1, Q9UJA2); Glycerol-3-phosphate acyltransferase

Genes in the diagram
GPAM

Metabolites
(9Z,11Z)-Octadecadienoyl-CoA; Anteisotridecanoyl-CoA; CDP-DG(22:0/22:0); CDP-DG(a-13:0/18:2(9Z,11Z)); Coenzyme A; Cytidine monophosphate; Cytidine triphosphate; Dihydroxyacetone phosphate; Glycerol 3-phosphate; Hydrogen Ion; LysoPA(a-13:0/0:0); NAD; NADH; PA(a-13:0/18:2(9Z,11Z)); PG(16:0/16:0); PGP(a-13:0/18:2(9Z,11Z)); Phosphate; Pyrophosphate; Water

Description
Cardiolipin (CL) is an important component of the inner mitochondrial membrane where it constitutes about 20% of the total lipid composition. It is essential for the optimal function of numerous enzymes that are involved in mitochondrial energy metabolism (Wikipedia). Cardiolipin biosynthesis occurs mainly in the mitochondria, but there also exists an alternative synthesis route for CDP-diacylglycerol that takes place in the endoplasmic reticulum. This second route may supplement this pathway. All membrane-localized enzymes are coloured dark green in the image. First, dihydroxyacetone phosphate (or glycerone phosphate) from glycolysis is used by the cytosolic enzyme glycerol-3-phosphate dehydrogenase [NAD(+)] to synthesize sn-glycerol 3-phosphate. Second, the mitochondrial outer membrane enzyme glycerol-3-phosphate acyltransferase esterifies an acyl-group to the sn-1 position of sn-glycerol 3-phosphate to form 1-acyl-sn-glycerol 3-phosphate (lysophosphatidic acid or LPA). Third, the enzyme 1-acyl-sn-glycerol-3-phosphate acyltransferase converts LPA into phosphatidic acid (PA or 1,2-diacyl-sn-glycerol 3-phosphate) by esterifying an acyl-group to the sn-2 position of the glycerol backbone. PA is then transferred to the inner mitochondrial membrane to continue cardiolipin synthesis. Fourth, magnesium-dependent phosphatidate cytidylyltransferase catalyzes the conversion of PA into CDP-diacylglycerol. Fifth, CDP-diacylglycerol--glycerol-3-phosphate 3-phosphatidyltransferase synthesizes phosphatidylglycerophosphate (PGP). Sixth, phosphatidylglycerophosphatase and protein-tyrosine phosphatase dephosphorylates PGP to form phosphatidylglycerol (PG). Last, cardiolipin synthase catalyzes the synthesis of cardiolipin by transferring a phosphatidyl group from a second CDP-diacylglycerol to PG. It requires a divalent metal cation cofactor.

References
PMID 16678169, PMID 21173190, PMID 22409430, PMID 18238778, PMID 16460752, PMID 24549054, PMID 7772607, PMID 14702039, PMID 17974005